Glycine, serine and threonine metabolism in an organism or community that the file does not name
Subsystem of SRR9220156.asm1 (Gibbons-Lab/2021_microbiome_course_data), a genome-scale metabolic model of an organism or community that the file does not name. It holds 7 reactions and 15 genes.
The model file names no subsystems; reactions are grouped by the subsystem or pathway that their identifiers have in BiGG, VMH, KEGG or MetaCyc, so a group may be only a fragment of its pathway.

- Choline + NADP+ => Betaine aldehyde + H+ + NADPH in the cytosol. CHOLD3, encoded by k141_216_11 or k141_78_47.
- Betaine aldehyde + H2O + NAD+ => Glycine betaine + 2 H+ + NADH in the cytosol. Betaine-aldehyde dehydrogenase (EC 1.2.1.8), encoded by k141_120_33 or k141_246_51 or k141_255_16 or k141_72_54.
- L-2,4-Diaminobutanoate + 2-Oxoglutarate + H+ => L-Aspartate 4-semialdehyde + L-Glutamate in the cytosol. DABAAT (EC 2.6.1.76), encoded by k141_53_6.
- Glycine + H+ + Lipoylprotein S2X => S Aminomethyldihydrolipoylprotein CH6NS2X + CO2 in the cytosol. Glycine-cleavage complex (EC 1.4.4.2), encoded by k141_94_23 or (k141_94_21 and k141_94_23) or (k141_94_22 and k141_94_23) or (k141_278_21 and k141_94_22 and k141_94_23).
- 2-Oxobutanoate + CoA + NAD+ => CO2 + NADH + Propanoyl-CoA in the cytosol. 2-Oxobutanoate dehydrogenase, cytosolic, encoded by (k141_233_3 and k141_278_22) or (k141_278_21 and k141_278_22).
- L-Serine <=> D-Serine in the cytosol. Serine racemase (EC 5.1.1.10, 5.1.1.18), encoded by k141_68_20.
- L-Serine => H+ + Ammonia + Pyruvate in the cytosol. L-serine ammonia-lyase (EC 4.3.1.15, 4.3.1.17, 4.3.1.19), encoded by k141_123_8.

Genes: k141_120_33, k141_246_51, k141_255_16, k141_72_54, k141_216_11, k141_78_47, k141_53_6, k141_94_23, k141_94_21, k141_94_22, k141_278_21, k141_233_3, k141_278_22, k141_68_20, k141_123_8